A KEGG organism pathway
Organism: Pectobacterium parmentieri WPP163 (Prokaryotes > Bacteria > Enterobacteria > Pectobacterium)
Derived from the reference map by orthology, which does not show that the pathway is active here.

Reaction sequence 1:
Step 1: Acetyl-[acyl-carrier protein] + Malonyl-[acyl-carrier protein] => Acetoacetyl-[acp]. Acetyl-[acyl-carrier protein] + Malonyl-[acyl-carrier protein] <=> Acetoacetyl-[acp] + CO2 + Acyl-carrier protein (R04355, EC 2.3.1.179, 2.3.1.41). Catalysed by 3-oxoacyl-[acyl-carrier-protein] synthase I: Pecwa_1459, Pecwa_4579; 3-oxoacyl-[acyl-carrier-protein] synthase II: Pecwa_2806, Pecwa_4582.
Step 2: Acetoacetyl-[acp] => (3R)-3-Hydroxybutanoyl-[acyl-carrier protein]. (3R)-3-Hydroxybutanoyl-[acyl-carrier protein] + NADP+ <=> Acetoacetyl-[acp] + NADPH + H+ (R04533, EC 1.1.1.100). Catalysed by 3-oxoacyl-[acyl-carrier protein] reductase: Pecwa_2808, Pecwa_3713, Pecwa_4581.
Step 3: (3R)-3-Hydroxybutanoyl-[acyl-carrier protein] => But-2-enoyl-[acyl-carrier protein]. (3R)-3-Hydroxybutanoyl-[acyl-carrier protein] <=> But-2-enoyl-[acyl-carrier protein] + H2O (R04428, EC 4.2.1.59). Catalysed by 3-hydroxyacyl-[acyl-carrier protein] dehydratase / trans-2-decenoyl-[acyl-carrier protein] isomerase: Pecwa_2861; 3-hydroxyacyl-[acyl-carrier-protein] dehydratase: Pecwa_3349.
Step 4: But-2-enoyl-[acyl-carrier protein] => Butyryl-[acp]. Butyryl-[acp] + NAD+ <=> But-2-enoyl-[acyl-carrier protein] + NADH + H+ (R04429, EC 1.3.1.9). Catalysed by enoyl-[acyl-carrier protein] reductase I: Pecwa_2618. Alternatively: Butyryl-[acp] + NADP+ <=> But-2-enoyl-[acyl-carrier protein] + NADPH + H+ (R04430, EC 1.3.1.10). Catalysed by enoyl-[acyl-carrier protein] reductase I: Pecwa_2618.
Step 5: Butyryl-[acp] + Malonyl-[acyl-carrier protein] => 3-Oxohexanoyl-[acp]. Butyryl-[acp] + Malonyl-[acyl-carrier protein] <=> 3-Oxohexanoyl-[acp] + CO2 + Acyl-carrier protein (R04952, EC 2.3.1.179, 2.3.1.41). Catalysed by 3-oxoacyl-[acyl-carrier-protein] synthase I: Pecwa_1459, Pecwa_4579; 3-oxoacyl-[acyl-carrier-protein] synthase II: Pecwa_2806, Pecwa_4582.
Step 6: 3-Oxohexanoyl-[acp] => (3R)-3-Hydroxyhexanoyl-[acyl-carrier protein]. (3R)-3-Hydroxyhexanoyl-[acyl-carrier protein] + NADP+ <=> 3-Oxohexanoyl-[acp] + NADPH + H+ (R04953, EC 1.1.1.100). Catalysed by 3-oxoacyl-[acyl-carrier protein] reductase: Pecwa_2808, Pecwa_3713, Pecwa_4581.
Step 7: (3R)-3-Hydroxyhexanoyl-[acyl-carrier protein] => trans-Hex-2-enoyl-[acp]. (3R)-3-Hydroxyhexanoyl-[acyl-carrier protein] <=> trans-Hex-2-enoyl-[acp] + H2O (R04954, EC 4.2.1.59). Catalysed by 3-hydroxyacyl-[acyl-carrier protein] dehydratase / trans-2-decenoyl-[acyl-carrier protein] isomerase: Pecwa_2861; 3-hydroxyacyl-[acyl-carrier-protein] dehydratase: Pecwa_3349.
Step 8: trans-Hex-2-enoyl-[acp] => Hexanoyl-[acp]. Hexanoyl-[acp] + NAD+ <=> trans-Hex-2-enoyl-[acp] + NADH + H+ (R04955, EC 1.3.1.9). Catalysed by enoyl-[acyl-carrier protein] reductase I: Pecwa_2618. Alternatively: Hexanoyl-[acp] + NADP+ <=> trans-Hex-2-enoyl-[acp] + NADPH + H+ (R04956, EC 1.3.1.10). Catalysed by enoyl-[acyl-carrier protein] reductase I: Pecwa_2618.
Step 9: Hexanoyl-[acp] + Malonyl-[acyl-carrier protein] => 3-Oxooctanoyl-[acp]. Hexanoyl-[acp] + Malonyl-[acyl-carrier protein] <=> 3-Oxooctanoyl-[acp] + CO2 + Acyl-carrier protein (R04957, EC 2.3.1.179, 2.3.1.41). Catalysed by 3-oxoacyl-[acyl-carrier-protein] synthase I: Pecwa_1459, Pecwa_4579; 3-oxoacyl-[acyl-carrier-protein] synthase II: Pecwa_2806, Pecwa_4582.
Step 10: 3-Oxooctanoyl-[acp] => (3R)-3-Hydroxyoctanoyl-[acyl-carrier protein]. (3R)-3-Hydroxyoctanoyl-[acyl-carrier protein] + NADP+ <=> 3-Oxooctanoyl-[acp] + NADPH + H+ (R04536, EC 1.1.1.100). Catalysed by 3-oxoacyl-[acyl-carrier protein] reductase: Pecwa_2808, Pecwa_3713, Pecwa_4581.
Step 11: (3R)-3-Hydroxyoctanoyl-[acyl-carrier protein] => trans-Oct-2-enoyl-[acp]. (3R)-3-Hydroxyoctanoyl-[acyl-carrier protein] <=> trans-Oct-2-enoyl-[acp] + H2O (R04537, EC 4.2.1.59). Catalysed by 3-hydroxyacyl-[acyl-carrier protein] dehydratase / trans-2-decenoyl-[acyl-carrier protein] isomerase: Pecwa_2861; 3-hydroxyacyl-[acyl-carrier-protein] dehydratase: Pecwa_3349.
Step 12: trans-Oct-2-enoyl-[acp] => Octanoyl-[acp]. Octanoyl-[acp] + NAD+ <=> trans-Oct-2-enoyl-[acp] + NADH + H+ (R04958, EC 1.3.1.9). Catalysed by enoyl-[acyl-carrier protein] reductase I: Pecwa_2618. Alternatively: Octanoyl-[acp] + NADP+ <=> trans-Oct-2-enoyl-[acp] + NADPH + H+ (R04959, EC 1.3.1.10). Catalysed by enoyl-[acyl-carrier protein] reductase I: Pecwa_2618.
Step 13: Octanoyl-[acp] + Malonyl-[acyl-carrier protein] => 3-Oxodecanoyl-[acp]. Octanoyl-[acp] + Malonyl-[acyl-carrier protein] <=> 3-Oxodecanoyl-[acp] + CO2 + Acyl-carrier protein (R04960, EC 2.3.1.179, 2.3.1.41). Catalysed by 3-oxoacyl-[acyl-carrier-protein] synthase I: Pecwa_1459, Pecwa_4579; 3-oxoacyl-[acyl-carrier-protein] synthase II: Pecwa_2806, Pecwa_4582.
Step 14: 3-Oxodecanoyl-[acp] => (3R)-3-Hydroxydecanoyl-[acyl-carrier protein]. (3R)-3-Hydroxydecanoyl-[acyl-carrier protein] + NADP+ <=> 3-Oxodecanoyl-[acp] + NADPH (R04534, EC 1.1.1.100). Catalysed by 3-oxoacyl-[acyl-carrier protein] reductase: Pecwa_2808, Pecwa_3713, Pecwa_4581.
Step 15: (3R)-3-Hydroxydecanoyl-[acyl-carrier protein] => trans-Dec-2-enoyl-[acp]. (3R)-3-Hydroxydecanoyl-[acyl-carrier protein] <=> trans-Dec-2-enoyl-[acp] + H2O (R04535, EC 4.2.1.59). Catalysed by 3-hydroxyacyl-[acyl-carrier protein] dehydratase / trans-2-decenoyl-[acyl-carrier protein] isomerase: Pecwa_2861; 3-hydroxyacyl-[acyl-carrier-protein] dehydratase: Pecwa_3349.
Step 16: trans-Dec-2-enoyl-[acp] => Decanoyl-[acp]. Decanoyl-[acp] + NAD+ <=> trans-Dec-2-enoyl-[acp] + NADH + H+ (R04961, EC 1.3.1.9). Catalysed by enoyl-[acyl-carrier protein] reductase I: Pecwa_2618. Alternatively: Decanoyl-[acp] + NADP+ <=> trans-Dec-2-enoyl-[acp] + NADPH + H+ (R04962, EC 1.3.1.10). Catalysed by enoyl-[acyl-carrier protein] reductase I: Pecwa_2618.
Step 17: Decanoyl-[acp] + Malonyl-[acyl-carrier protein] => 3-Oxododecanoyl-[acp]. Decanoyl-[acp] + Malonyl-[acyl-carrier protein] <=> 3-Oxododecanoyl-[acp] + CO2 + Acyl-carrier protein (R04963, EC 2.3.1.179, 2.3.1.41). Catalysed by 3-oxoacyl-[acyl-carrier-protein] synthase I: Pecwa_1459, Pecwa_4579; 3-oxoacyl-[acyl-carrier-protein] synthase II: Pecwa_2806, Pecwa_4582.
Step 18: 3-Oxododecanoyl-[acp] => (3R)-3-Hydroxydodecanoyl-[acyl-carrier protein]. (3R)-3-Hydroxydodecanoyl-[acyl-carrier protein] + NADP+ <=> 3-Oxododecanoyl-[acp] + NADPH + H+ (R04964, EC 1.1.1.100). Catalysed by 3-oxoacyl-[acyl-carrier protein] reductase: Pecwa_2808, Pecwa_3713, Pecwa_4581.
Step 19: (3R)-3-Hydroxydodecanoyl-[acyl-carrier protein] => trans-Dodec-2-enoyl-[acp]. (3R)-3-Hydroxydodecanoyl-[acyl-carrier protein] <=> trans-Dodec-2-enoyl-[acp] + H2O (R04965, EC 4.2.1.59). Catalysed by 3-hydroxyacyl-[acyl-carrier protein] dehydratase / trans-2-decenoyl-[acyl-carrier protein] isomerase: Pecwa_2861; 3-hydroxyacyl-[acyl-carrier-protein] dehydratase: Pecwa_3349.
Step 20: trans-Dodec-2-enoyl-[acp] => Dodecanoyl-[acyl-carrier protein]. Dodecanoyl-[acyl-carrier protein] + NAD+ <=> trans-Dodec-2-enoyl-[acp] + NADH + H+ (R04724, EC 1.3.1.9). Catalysed by enoyl-[acyl-carrier protein] reductase I: Pecwa_2618. Alternatively: Dodecanoyl-[acyl-carrier protein] + NADP+ <=> trans-Dodec-2-enoyl-[acp] + NADPH + H+ (R04725, EC 1.3.1.10). Catalysed by enoyl-[acyl-carrier protein] reductase I: Pecwa_2618.
Step 21: Dodecanoyl-[acyl-carrier protein] + Malonyl-[acyl-carrier protein] => 3-Oxotetradecanoyl-[acp]. Dodecanoyl-[acyl-carrier protein] + Malonyl-[acyl-carrier protein] <=> 3-Oxotetradecanoyl-[acp] + CO2 + Acyl-carrier protein (R04726, EC 2.3.1.179, 2.3.1.41). Catalysed by 3-oxoacyl-[acyl-carrier-protein] synthase I: Pecwa_1459, Pecwa_4579; 3-oxoacyl-[acyl-carrier-protein] synthase II: Pecwa_2806, Pecwa_4582.
Step 22: 3-Oxotetradecanoyl-[acp] => (3R)-3-Hydroxytetradecanoyl-[acyl-carrier protein]. (3R)-3-Hydroxytetradecanoyl-[acyl-carrier protein] + NADP+ <=> 3-Oxotetradecanoyl-[acp] + NADPH + H+ (R04566, EC 1.1.1.100). Catalysed by 3-oxoacyl-[acyl-carrier protein] reductase: Pecwa_2808, Pecwa_3713, Pecwa_4581.
Step 23: (3R)-3-Hydroxytetradecanoyl-[acyl-carrier protein] => trans-Tetradec-2-enoyl-[acp]. (3R)-3-Hydroxytetradecanoyl-[acyl-carrier protein] <=> trans-Tetradec-2-enoyl-[acp] + H2O (R04568, EC 4.2.1.59). Catalysed by 3-hydroxyacyl-[acyl-carrier protein] dehydratase / trans-2-decenoyl-[acyl-carrier protein] isomerase: Pecwa_2861; 3-hydroxyacyl-[acyl-carrier-protein] dehydratase: Pecwa_3349.
Step 24: trans-Tetradec-2-enoyl-[acp] => Tetradecanoyl-[acp]. Tetradecanoyl-[acp] + NAD+ <=> trans-Tetradec-2-enoyl-[acp] + NADH + H+ (R04966, EC 1.3.1.9). Catalysed by enoyl-[acyl-carrier protein] reductase I: Pecwa_2618. Alternatively: Tetradecanoyl-[acp] + NADP+ <=> trans-Tetradec-2-enoyl-[acp] + NADPH + H+ (R04967, EC 1.3.1.10). Catalysed by enoyl-[acyl-carrier protein] reductase I: Pecwa_2618.
Step 25: Tetradecanoyl-[acp] + Malonyl-[acyl-carrier protein] => 3-Oxohexadecanoyl-[acp]. Tetradecanoyl-[acp] + Malonyl-[acyl-carrier protein] <=> 3-Oxohexadecanoyl-[acp] + CO2 + Acyl-carrier protein (R04968, EC 2.3.1.179, 2.3.1.41). Catalysed by 3-oxoacyl-[acyl-carrier-protein] synthase I: Pecwa_1459, Pecwa_4579; 3-oxoacyl-[acyl-carrier-protein] synthase II: Pecwa_2806, Pecwa_4582.
Step 26: 3-Oxohexadecanoyl-[acp] => (3R)-3-Hydroxypalmitoyl-[acyl-carrier protein]. (3R)-3-Hydroxypalmitoyl-[acyl-carrier protein] + NADP+ <=> 3-Oxohexadecanoyl-[acp] + NADPH + H+ (R04543, EC 1.1.1.100). Catalysed by 3-oxoacyl-[acyl-carrier protein] reductase: Pecwa_2808, Pecwa_3713, Pecwa_4581.
Step 27: (3R)-3-Hydroxypalmitoyl-[acyl-carrier protein] => trans-Hexadec-2-enoyl-[acp]. (3R)-3-Hydroxypalmitoyl-[acyl-carrier protein] <=> trans-Hexadec-2-enoyl-[acp] + H2O (R04544, EC 4.2.1.59). Catalysed by 3-hydroxyacyl-[acyl-carrier protein] dehydratase / trans-2-decenoyl-[acyl-carrier protein] isomerase: Pecwa_2861; 3-hydroxyacyl-[acyl-carrier-protein] dehydratase: Pecwa_3349.
Step 28: trans-Hexadec-2-enoyl-[acp] => Hexadecanoyl-[acp]. Hexadecanoyl-[acp] + NAD+ <=> trans-Hexadec-2-enoyl-[acp] + NADH + H+ (R04969, EC 1.3.1.9). Catalysed by enoyl-[acyl-carrier protein] reductase I: Pecwa_2618. Alternatively: Hexadecanoyl-[acp] + NADP+ <=> trans-Hexadec-2-enoyl-[acp] + NADPH + H+ (R04970, EC 1.3.1.10). Catalysed by enoyl-[acyl-carrier protein] reductase I: Pecwa_2618.

Reaction sequence 2 (genes listed for only part of it):
Step 1: Palmitoyl-CoA => trans-Hexadec-2-enoyl-CoA. Palmitoyl-CoA + FAD <=> trans-Hexadec-2-enoyl-CoA + FADH2 (R01279, EC 1.3.99.-). Catalysed by acyl-CoA dehydrogenase: Pecwa_3444.
Step 2: trans-Hexadec-2-enoyl-CoA <=> (S)-3-Hydroxyhexadecanoyl-CoA. (S)-3-Hydroxyhexadecanoyl-CoA <=> trans-Hexadec-2-enoyl-CoA + H2O (R04738, EC 4.2.1.17). Catalysed by 3-hydroxyacyl-CoA dehydrogenase / enoyl-CoA hydratase / 3-hydroxybutyryl-CoA epimerase: Pecwa_1444; 3-hydroxyacyl-CoA dehydrogenase / enoyl-CoA hydratase / 3-hydroxybutyryl-CoA epimerase / enoyl-CoA isomerase: Pecwa_4234.
Step 3: (S)-3-Hydroxyhexadecanoyl-CoA <=> 3-Oxopalmitoyl-CoA. (S)-3-Hydroxyhexadecanoyl-CoA + NAD+ <=> 3-Oxopalmitoyl-CoA + NADH + H+ (R04737, EC 1.1.1.35). Catalysed by 3-hydroxyacyl-CoA dehydrogenase / enoyl-CoA hydratase / 3-hydroxybutyryl-CoA epimerase: Pecwa_1444; 3-hydroxyacyl-CoA dehydrogenase / enoyl-CoA hydratase / 3-hydroxybutyryl-CoA epimerase / enoyl-CoA isomerase: Pecwa_4234.
Step 4: 3-Oxopalmitoyl-CoA <=> Tetradecanoyl-CoA + Acetyl-CoA. Tetradecanoyl-CoA + Acetyl-CoA <=> CoA + 3-Oxopalmitoyl-CoA (R03991, EC 2.3.1.16). Catalysed by acetyl-CoA acyltransferase: Pecwa_1443, Pecwa_4235.
Step 5: Tetradecanoyl-CoA => trans-Tetradec-2-enoyl-CoA. Tetradecanoyl-CoA + FAD <=> trans-Tetradec-2-enoyl-CoA + FADH2 (R03990, EC 1.3.99.-). Catalysed by acyl-CoA dehydrogenase: Pecwa_3444.
Step 6: trans-Tetradec-2-enoyl-CoA <=> (S)-3-Hydroxytetradecanoyl-CoA. (S)-3-Hydroxytetradecanoyl-CoA <=> trans-Tetradec-2-enoyl-CoA + H2O (R04740, EC 4.2.1.17). Catalysed by 3-hydroxyacyl-CoA dehydrogenase / enoyl-CoA hydratase / 3-hydroxybutyryl-CoA epimerase: Pecwa_1444; 3-hydroxyacyl-CoA dehydrogenase / enoyl-CoA hydratase / 3-hydroxybutyryl-CoA epimerase / enoyl-CoA isomerase: Pecwa_4234.
Step 7: (S)-3-Hydroxytetradecanoyl-CoA <=> 3-Oxotetradecanoyl-CoA. (S)-3-Hydroxytetradecanoyl-CoA + NAD+ <=> 3-Oxotetradecanoyl-CoA + NADH (R04739, EC 1.1.1.35). Catalysed by 3-hydroxyacyl-CoA dehydrogenase / enoyl-CoA hydratase / 3-hydroxybutyryl-CoA epimerase: Pecwa_1444; 3-hydroxyacyl-CoA dehydrogenase / enoyl-CoA hydratase / 3-hydroxybutyryl-CoA epimerase / enoyl-CoA isomerase: Pecwa_4234.
Step 8: 3-Oxotetradecanoyl-CoA <=> Lauroyl-CoA + Acetyl-CoA. Lauroyl-CoA + Acetyl-CoA <=> CoA + 3-Oxotetradecanoyl-CoA (R03858, EC 2.3.1.16). Catalysed by acetyl-CoA acyltransferase: Pecwa_1443, Pecwa_4235.
Step 9: Lauroyl-CoA => 2-trans-Dodecenoyl-CoA. Lauroyl-CoA + FAD <=> 2-trans-Dodecenoyl-CoA + FADH2 (R03857, EC 1.3.99.-). Catalysed by acyl-CoA dehydrogenase: Pecwa_3444.
Step 10: 2-trans-Dodecenoyl-CoA <=> (S)-3-Hydroxydodecanoyl-CoA. (S)-3-Hydroxydodecanoyl-CoA <=> 2-trans-Dodecenoyl-CoA + H2O (R04170, EC 4.2.1.17). Catalysed by 3-hydroxyacyl-CoA dehydrogenase / enoyl-CoA hydratase / 3-hydroxybutyryl-CoA epimerase: Pecwa_1444; 3-hydroxyacyl-CoA dehydrogenase / enoyl-CoA hydratase / 3-hydroxybutyryl-CoA epimerase / enoyl-CoA isomerase: Pecwa_4234.
Step 11: (S)-3-Hydroxydodecanoyl-CoA <=> 3-Oxododecanoyl-CoA. (S)-3-Hydroxydodecanoyl-CoA + NAD+ <=> 3-Oxododecanoyl-CoA + NADH + H+ (R04741, EC 1.1.1.35). Catalysed by 3-hydroxyacyl-CoA dehydrogenase / enoyl-CoA hydratase / 3-hydroxybutyryl-CoA epimerase: Pecwa_1444; 3-hydroxyacyl-CoA dehydrogenase / enoyl-CoA hydratase / 3-hydroxybutyryl-CoA epimerase / enoyl-CoA isomerase: Pecwa_4234.
Step 12: 3-Oxododecanoyl-CoA <=> Decanoyl-CoA + Acetyl-CoA. Decanoyl-CoA + Acetyl-CoA <=> CoA + 3-Oxododecanoyl-CoA (R04742, EC 2.3.1.16). Catalysed by acetyl-CoA acyltransferase: Pecwa_1443, Pecwa_4235.
Step 13: Decanoyl-CoA => trans-Dec-2-enoyl-CoA. Decanoyl-CoA + FAD <=> trans-Dec-2-enoyl-CoA + FADH2 (R04754, EC 1.3.99.-). Catalysed by acyl-CoA dehydrogenase: Pecwa_3444.
Step 14: trans-Dec-2-enoyl-CoA <=> (S)-Hydroxydecanoyl-CoA. (S)-Hydroxydecanoyl-CoA <=> trans-Dec-2-enoyl-CoA + H2O (R04744, EC 4.2.1.17). Catalysed by 3-hydroxyacyl-CoA dehydrogenase / enoyl-CoA hydratase / 3-hydroxybutyryl-CoA epimerase: Pecwa_1444; 3-hydroxyacyl-CoA dehydrogenase / enoyl-CoA hydratase / 3-hydroxybutyryl-CoA epimerase / enoyl-CoA isomerase: Pecwa_4234.
Step 15: (S)-Hydroxydecanoyl-CoA <=> 3-Oxodecanoyl-CoA. Reaction R04743. No gene is listed for this step.
Step 16: 3-Oxodecanoyl-CoA <=> Octanoyl-CoA + Acetyl-CoA. Octanoyl-CoA + Acetyl-CoA <=> CoA + 3-Oxodecanoyl-CoA (R03778, EC 2.3.1.16). Catalysed by acetyl-CoA acyltransferase: Pecwa_1443, Pecwa_4235.
Step 17: Octanoyl-CoA => trans-Oct-2-enoyl-CoA. Octanoyl-CoA + FAD <=> trans-Oct-2-enoyl-CoA + FADH2 (R03777, EC 1.3.99.-). Catalysed by acyl-CoA dehydrogenase: Pecwa_3444.
Step 18: trans-Oct-2-enoyl-CoA <=> (S)-3-Hydroxyoctanoyl-CoA. (S)-3-Hydroxyoctanoyl-CoA <=> trans-Oct-2-enoyl-CoA + H2O (R04746, EC 4.2.1.17). Catalysed by 3-hydroxyacyl-CoA dehydrogenase / enoyl-CoA hydratase / 3-hydroxybutyryl-CoA epimerase: Pecwa_1444; 3-hydroxyacyl-CoA dehydrogenase / enoyl-CoA hydratase / 3-hydroxybutyryl-CoA epimerase / enoyl-CoA isomerase: Pecwa_4234.
Step 19: (S)-3-Hydroxyoctanoyl-CoA <=> 3-Oxooctanoyl-CoA. (S)-3-Hydroxyoctanoyl-CoA + NAD+ <=> 3-Oxooctanoyl-CoA + NADH + H+ (R04745, EC 1.1.1.35). Catalysed by 3-hydroxyacyl-CoA dehydrogenase / enoyl-CoA hydratase / 3-hydroxybutyryl-CoA epimerase: Pecwa_1444; 3-hydroxyacyl-CoA dehydrogenase / enoyl-CoA hydratase / 3-hydroxybutyryl-CoA epimerase / enoyl-CoA isomerase: Pecwa_4234.
Step 20: 3-Oxooctanoyl-CoA <=> Hexanoyl-CoA + Acetyl-CoA. Hexanoyl-CoA + Acetyl-CoA <=> CoA + 3-Oxooctanoyl-CoA (R04747, EC 2.3.1.16). Catalysed by acetyl-CoA acyltransferase: Pecwa_1443, Pecwa_4235.
Step 21: Hexanoyl-CoA => trans-Hex-2-enoyl-CoA. Hexanoyl-CoA + FAD <=> trans-Hex-2-enoyl-CoA + FADH2 (R04751, EC 1.3.99.-). Catalysed by acyl-CoA dehydrogenase: Pecwa_3444.
Step 22: trans-Hex-2-enoyl-CoA <=> (S)-Hydroxyhexanoyl-CoA. (S)-Hydroxyhexanoyl-CoA <=> trans-Hex-2-enoyl-CoA + H2O (R04749, EC 4.2.1.17). Catalysed by 3-hydroxyacyl-CoA dehydrogenase / enoyl-CoA hydratase / 3-hydroxybutyryl-CoA epimerase: Pecwa_1444; 3-hydroxyacyl-CoA dehydrogenase / enoyl-CoA hydratase / 3-hydroxybutyryl-CoA epimerase / enoyl-CoA isomerase: Pecwa_4234.
Step 23: (S)-Hydroxyhexanoyl-CoA <=> 3-Oxohexanoyl-CoA. (S)-Hydroxyhexanoyl-CoA + NAD+ <=> 3-Oxohexanoyl-CoA + NADH + H+ (R04748, EC 1.1.1.35). Catalysed by 3-hydroxyacyl-CoA dehydrogenase / enoyl-CoA hydratase / 3-hydroxybutyryl-CoA epimerase: Pecwa_1444; 3-hydroxyacyl-CoA dehydrogenase / enoyl-CoA hydratase / 3-hydroxybutyryl-CoA epimerase / enoyl-CoA isomerase: Pecwa_4234.
Step 24: 3-Oxohexanoyl-CoA <=> Butanoyl-CoA + Acetyl-CoA. Acetyl-CoA + Butanoyl-CoA <=> CoA + 3-Oxohexanoyl-CoA (R01177, EC 2.3.1.16, 2.3.1.9). Catalysed by acetyl-CoA C-acetyltransferase: Pecwa_3171; acetyl-CoA acyltransferase: Pecwa_1443, Pecwa_4235.
Step 25: Butanoyl-CoA <=> Crotonoyl-CoA. Butanoyl-CoA + FAD <=> FADH2 + Crotonoyl-CoA (R01175, EC 1.3.99.-). Catalysed by acyl-CoA dehydrogenase: Pecwa_3444.
Step 26: Crotonoyl-CoA <=> (S)-3-Hydroxybutanoyl-CoA. (S)-3-Hydroxybutanoyl-CoA <=> Crotonoyl-CoA + H2O (R03026, EC 4.2.1.17). Catalysed by 3-hydroxyacyl-CoA dehydrogenase / enoyl-CoA hydratase / 3-hydroxybutyryl-CoA epimerase: Pecwa_1444; 3-hydroxyacyl-CoA dehydrogenase / enoyl-CoA hydratase / 3-hydroxybutyryl-CoA epimerase / enoyl-CoA isomerase: Pecwa_4234.
Step 27: (S)-3-Hydroxybutanoyl-CoA <=> Acetoacetyl-CoA. (S)-3-Hydroxybutanoyl-CoA + NAD+ <=> Acetoacetyl-CoA + NADH + H+ (R01975, EC 1.1.1.35). Catalysed by 3-hydroxyacyl-CoA dehydrogenase / enoyl-CoA hydratase / 3-hydroxybutyryl-CoA epimerase: Pecwa_1444; 3-hydroxyacyl-CoA dehydrogenase / enoyl-CoA hydratase / 3-hydroxybutyryl-CoA epimerase / enoyl-CoA isomerase: Pecwa_4234.
Step 28: Acetoacetyl-CoA <=> Acetyl-CoA. 2 Acetyl-CoA <=> CoA + Acetoacetyl-CoA (R00238, EC 2.3.1.16, 2.3.1.9). Catalysed by acetyl-CoA C-acetyltransferase: Pecwa_3171; acetyl-CoA acyltransferase: Pecwa_1443, Pecwa_4235.

Reaction sequence 3 (genes listed for only part of it):
Step 1: Acetyl-CoA => Malonyl-CoA. ATP + Acetyl-CoA + HCO3- <=> ADP + Orthophosphate + Malonyl-CoA (R00742, EC 6.4.1.2). Catalysed by acetyl-CoA carboxylase, biotin carboxylase subunit: Pecwa_0253; acetyl-CoA carboxylase carboxyl transferase subunit alpha: Pecwa_3344; acetyl-CoA carboxylase carboxyl transferase subunit beta: Pecwa_1467; acetyl-CoA carboxylase biotin carboxyl carrier protein: Pecwa_0254.
Step 2: Malonyl-CoA => Malonyl-[acyl-carrier protein]. Malonyl-CoA + Acyl-carrier protein <=> CoA + Malonyl-[acyl-carrier protein] (R01626, EC 2.3.1.39). Catalysed by [acyl-carrier-protein] S-malonyltransferase: Pecwa_2809.
Step 3: From the substrate of step 1: Acetyl-CoA => Acetyl-[acyl-carrier protein]. Reaction R01624. No gene is listed for this step.
Step 4: Acetyl-[acyl-carrier protein] + Malonyl-[acyl-carrier protein] => Acetoacetyl-[acp]. Reaction R04355 (Pecwa_1459, Pecwa_4579, Pecwa_2806, Pecwa_4582), as in step 1 of reaction sequence 1.
Alternative to steps 3-4: Acetyl-CoA + Malonyl-[acyl-carrier protein] => Acetoacetyl-[acp]. Acetyl-CoA + Malonyl-[acyl-carrier protein] <=> Acetoacetyl-[acp] + CoA + CO2 (R10707, EC 2.3.1.180). Catalysed by 3-oxoacyl-[acyl-carrier-protein] synthase III: Pecwa_2810, Pecwa_4423.

Further reactions:
Hexadecanoic acid => Palmitoyl-CoA. ATP + Hexadecanoic acid + CoA <=> AMP + Palmitoyl-CoA + Diphosphate (R01280, EC 6.2.1.3). Catalysed by long-chain-fatty-acid---CoA ligase: Pecwa_2231, Pecwa_3794.
Hexadecanoyl-[acp] => 3-Oxostearoyl-[acp]. Hexadecanoyl-[acp] + Malonyl-[acyl-carrier protein] <=> 3-Oxostearoyl-[acp] + Acyl-carrier protein + CO2 (R07762, EC 2.3.1.179, 2.3.1.41). Catalysed by 3-oxoacyl-[acyl-carrier-protein] synthase I: Pecwa_1459, Pecwa_4579; 3-oxoacyl-[acyl-carrier-protein] synthase II: Pecwa_2806, Pecwa_4582.
3-Oxostearoyl-[acp] => (3R)-3-Hydroxyoctadecanoyl-[acyl-carrier protein]. 3-Oxostearoyl-[acp] + NADPH + H+ <=> (3R)-3-Hydroxyoctadecanoyl-[acyl-carrier protein] + NADP+ (R07763, EC 1.1.1.100). Catalysed by 3-oxoacyl-[acyl-carrier protein] reductase: Pecwa_2808, Pecwa_3713, Pecwa_4581.
(3R)-3-Hydroxyoctadecanoyl-[acyl-carrier protein] => (2E)-Octadecenoyl-[acp]. (3R)-3-Hydroxyoctadecanoyl-[acyl-carrier protein] <=> (2E)-Octadecenoyl-[acp] + H2O (R07764, EC 2.3.1.-, 4.2.1.-). Catalysed by 3-hydroxyacyl-[acyl-carrier-protein] dehydratase: Pecwa_3349.
(2E)-Octadecenoyl-[acp] => Octadecanoyl-[acyl-carrier protein]. (2E)-Octadecenoyl-[acp] + NADH + H+ <=> Octadecanoyl-[acyl-carrier protein] + NAD+ (R07765, EC 1.3.1.9). Catalysed by enoyl-[acyl-carrier protein] reductase I: Pecwa_2618.

The pathway described above: Fatty acid metabolism - Pectobacterium parmentieri WPP163
KEGG pathway pwa01212
Class: Pathway map

Modules complete in this genome:
beta-Oxidation, acyl-CoA synthesis (M00086)
Fatty acid biosynthesis, initiation (M00082)
Fatty acid biosynthesis, elongation (M00083)
beta-Oxidation (M00087)
